4 hydroxyphenylacetate catabolism in Aliivibrio salmonicida LFI1238
Subsystem of EMBL GEMs Aliivibrio salmonicida LFI1238, a genome-scale metabolic model of Aliivibrio salmonicida LFI1238. It holds 6 reactions and 2 genes.
The model file names no subsystems; reactions are grouped by the subsystem or pathway that their identifiers have in BiGG, VMH, KEGG or MetaCyc, so a group may be only a fragment of its pathway.

reaction | equation | compartment | EC | gene rule | PMID
5 carboxymethyl 2 hydroxymuconate delta isomerase | 5-Carboxymethyl-2-hydroxymuconate → 5-Carboxy-2-oxohept-3-enedioate | cytosol | 5.3.3.10 | WP_044583159.1 | -
5 carboxy 2 oxohept 3 enedioate decarboxylation | H+ + 5-Carboxy-2-oxohept-3-enedioate → CO2 + 2-Hydroxyhepta-2-4-dienedioate | cytosol | - | - | -
2hh24dd hydratase | H2O + 2-Hydroxyhepta-2-4-dienedioate → 4-Hydroxy-2-ketopimelate | cytosol | - | - | -
4h2kpi Lyase | 4-Hydroxy-2-ketopimelate → Pyruvate + Succinic semialdehyde | cytosol | 4.1.2.52 | - | -
4 hydroxyphenylacetate 3 monooxygenase nadh | H+ + NADH + O2 + 4-Hydroxyphenylacetate → H2O + NAD+ + 3-4-Dihydroxyphenylacetate | cytosol | 1.14.14.9 | WP_012551819.1 | -
3 4 dihydroxyphenylacetate 2 3 dioxygenase | O2 + 3-4-Dihydroxyphenylacetate → H+ + 2-Hydroxy-5-carboxymethylmuconate-Semialdehyde | cytosol | 1.13.11.15 | - | -

Genes: WP_044583159.1, WP_012551819.1